Cardiolipin Biosynthesis CL(13:0/17:0/a-17:0/i-21:0) (SMP0622276)

Organism: Rattus norvegicus
Category: Metabolite Pathway / Metabolic
Propagated by homology from SMP0195354

Summary:
Cardiolipin (CL) is an important component of the inner mitochondrial membrane where it constitutes about 20% of the total lipid composition. It is essential for the optimal function of numerous enzymes that are involved in mitochondrial energy metabolism (Wikipedia). Cardiolipin biosynthesis occurs mainly in the mitochondria, but there also exists an alternative synthesis route for CDP-diacylglycerol that takes place in the endoplasmic reticulum. This second route may supplement this pathway. All membrane-localized enzymes are coloured dark green in the image. First, dihydroxyacetone phosphate (or glycerone phosphate) from glycolysis is used by the cytosolic enzyme glycerol-3-phosphate dehydrogenase [NAD(+)] to synthesize sn-glycerol 3-phosphate. Second, the mitochondrial outer membrane enzyme glycerol-3-phosphate acyltransferase esterifies an acyl-group to the sn-1 position of sn-glycerol 3-phosphate to form 1-acyl-sn-glycerol 3-phosphate (lysophosphatidic acid or LPA). Third, the enzyme 1-acyl-sn-glycerol-3-phosphate acyltransferase converts LPA into phosphatidic acid (PA or 1,2-diacyl-sn-glycerol 3-phosphate) by esterifying an acyl-group to the sn-2 position of the glycerol backbone. PA is then transferred to the inner mitochondrial membrane to continue cardiolipin synthesis. Fourth, magnesium-dependent phosphatidate cytidylyltransferase catalyzes the conversion of PA into CDP-diacylglycerol. Fifth, CDP-diacylglycerol--glycerol-3-phosphate 3-phosphatidyltransferase synthesizes phosphatidylglycerophosphate (PGP). Sixth, phosphatidylglycerophosphatase and protein-tyrosine phosphatase dephosphorylates PGP to form phosphatidylglycerol (PG). Last, cardiolipin synthase catalyzes the synthesis of cardiolipin by transferring a phosphatidyl group from a second CDP-diacylglycerol to PG. It requires a divalent metal cation cofactor.

References:
PMID 15057822, PMID 22673903, PMID 15489334, PMID 15632090